One subsystem of EMBL GEMs Corynebacterium pseudodiphtheriticum DSM 44287, a genome-scale metabolic model of Corynebacterium pseudodiphtheriticum DSM 44287: 23 reactions and 21 genes.
The model file names no subsystems; reactions are grouped by the subsystem or pathway that their identifiers have in BiGG, VMH, KEGG or MetaCyc, so a group may be only a fragment of its pathway.

- N2-Acetyl-L-ornithine + H2O → Acetate + Ornithine in the cytosol. Acetylornithine deacetylase (EC 3.5.1.16), encoded by WP_027018211.1.
- Carbamoyl phosphate + Ornithine ⇌ L-Citrulline + H+ + Phosphate in the cytosol. Ornithine carbamoyltransferase (EC 2.1.3.3), encoded by WP_027017831.1.
- L-Aspartate + ATP + L-Citrulline → AMP + N(omega)-(L-Arginino)succinate + H+ + Diphosphate in the cytosol. Argininosuccinate synthase (EC 6.3.4.5), encoded by L9H78_RS04925.
- N(omega)-(L-Arginino)succinate ⇌ L-Arginine + Fumarate in the cytosol. Argininosuccinate lyase (EC 4.3.2.1), encoded by WP_027017832.1.
- Ornithine → Ammonium + L-Proline in the cytosol. Ornithine cyclodeaminase (EC 4.3.1.12), encoded by WP_021352210.1 or O146_RS0105225 or WP_027018034.1.
- FAD + L-Proline → 1-Pyrroline-5-carboxylate + FADH2 + H+ in the cytosol. Proline dehydrogenase (EC 1.5.99.8), encoded by WP_023018455.1.
- 1-Pyrroline-5-carboxylate + 2 H2O + NAD+ → L-Glutamate + H+ + NADH in the cytosol. 1-pyrroline-5-carboxylate dehydrogenase (EC 1.5.1.12), encoded by WP_023018455.1.
- Acetyl-CoA + L-Glutamate → N-Acetyl-L-glutamate + CoA + H+ in the cytosol. N-acetylglutamate synthase (EC 2.3.1.1), encoded by WP_027017829.1.
- N-Acetyl-L-glutamate + ATP → N-Acetyl-L-glutamyl 5-phosphate + ADP in the cytosol. Acetylglutamate kinase (EC 2.7.2.8), encoded by WP_027017830.1.
- N-Acetyl-L-glutamate 5-semialdehyde + NADP+ + Phosphate ⇌ N-Acetyl-L-glutamyl 5-phosphate + H+ + NADPH in the cytosol. N-acetyl-g-glutamyl-phosphate reductase (EC 1.2.1.38), encoded by WP_027017828.1.
- N2-Acetyl-L-ornithine + 2-Oxoglutarate ⇌ N-Acetyl-L-glutamate 5-semialdehyde + L-Glutamate in the cytosol. Acetylornithine transaminase (EC 2.6.1.11), encoded by WP_051619259.1.
- N-Acetyl-L-glutamate 5-semialdehyde + H2O → Acetate + L-Glutamate 5-semialdehyde in the cytosol. N-acetylornithine deacetylase, encoded by WP_027018211.1.
- L-Glutamate 5-semialdehyde → 1-Pyrroline-5-carboxylate + H+ + H2O in the cytosol. L-glutamate 5-semialdehyde dehydratase (spontaneous), spontaneous (no gene).
- 1-Pyrroline-5-carboxylate + 2 H+ + NADPH → NADP+ + L-Proline in the cytosol. Pyrroline-5-carboxylate reductase (EC 1.5.1.2), encoded by proC.
- 1-Pyrroline-5-carboxylate + 2 H+ + NADH → NAD+ + L-Proline in the cytosol. Pyrroline-5-carboxylate reductase(nadh) (EC 1.5.99.8), encoded by proC.
- ATP + L-Glutamate → ADP + L-Glutamate 5-phosphate in the cytosol. Glutamate 5-kinase (EC 2.7.2.11), encoded by WP_021353612.1.
- L-Glutamate 5-phosphate + H+ + NADPH → L-Glutamate 5-semialdehyde + NADP+ + Phosphate in the cytosol. Glutamate-5-semialdehyde dehydrogenase (EC 1.2.1.41), encoded by WP_021353614.1.
- L-Glutamate 5-phosphate + H+ + NADH → L-Glutamate 5-semialdehyde + NAD+ + Phosphate in the cytosol. Glutamate 5 semialdehyde dehydrogenase (EC 1.2.1.41), encoded by WP_021353614.1.
- H2O + L-Prolinylglycine → Glycine + L-Proline in the cytosol. Aminopeptidase (pro-gly), encoded by WP_023019202.1.
- 2 ATP + L-Glutamine + H2O + Bicarbonate → 2 ADP + Carbamoyl phosphate + L-Glutamate + 2 H+ + Phosphate in the cytosol. Carbamoyl-phosphate synthase (glutamine-hydrolysing) (EC 6.3.5.5), encoded by WP_023019423.1.
- 2-Oxoglutarate + Putrescine → 4-Aminobutanal + L-Glutamate in the cytosol. Putrescine Transaminase (EC 2.6.1.82), no gene assigned.
- H2O + NAD+ + Succinic semialdehyde → 2 H+ + NADH + Succinate in the cytosol. Succinate-semialdehyde dehydrogenase (NAD) (EC 1.2.1.24), encoded by WP_027017785.1 or WP_035000696.1 or WP_035000726.1.
- H2O + NADP+ + Succinic semialdehyde → 2 H+ + NADPH + Succinate in the cytosol. Succinate-semialdehyde dehydrogenase (NADP) (EC 1.2.1.79), encoded by WP_023019081.1 or WP_027017785.1 or WP_035000696.1 or WP_035000726.1.

Genes: WP_027017830.1, WP_027017829.1, WP_027018211.1, WP_051619259.1, WP_027017828.1, WP_023019202.1, WP_027017832.1, L9H78_RS04925, WP_023019423.1, WP_021353614.1, WP_021353612.1, WP_027017831.1, WP_021352210.1, O146_RS0105225, WP_027018034.1, WP_023018455.1, proC, WP_027017785.1, WP_035000696.1, WP_035000726.1, WP_023019081.1

Subsystem: Arginine and proline metabolism